Pathway: Microbial metabolism in diverse environments - Ferrimonas lipolytica (part 1 of 2)
KEGG pathway fes01120
Organism: Ferrimonas lipolytica (Prokaryotes > Bacteria > other Gammaproteobacteria > Ferrimonas)
Derived from the reference map by orthology, which does not show that the pathway is active here.
Class: Pathway map

Pentose phosphate pathway (Pentose phosphate cycle) (module M00004, complete in this genome)
1) beta-D-Glucose 6-phosphate <=> D-Glucono-1,5-lactone 6-phosphate. beta-D-Glucose 6-phosphate + NADP+ <=> D-Glucono-1,5-lactone 6-phosphate + NADPH + H+ (R02736, EC 1.1.1.363, 1.1.1.49). Catalysed by glucose-6-phosphate 1-dehydrogenase: zwf (HER31_07040). Alternatively: beta-D-Glucose 6-phosphate + NAD+ <=> D-Glucono-1,5-lactone 6-phosphate + NADH + H+ (R10907, EC 1.1.1.363). Catalysed by glucose-6-phosphate 1-dehydrogenase: zwf.
2) D-Glucono-1,5-lactone 6-phosphate <=> 6-Phospho-D-gluconate. D-Glucono-1,5-lactone 6-phosphate + H2O <=> 6-Phospho-D-gluconate (R02035, EC 3.1.1.31). Catalysed by 6-phosphogluconolactonase: pgl (HER31_07035).
3) 6-Phospho-D-gluconate <=> D-Ribulose 5-phosphate. 6-Phospho-D-gluconate + NADP+ <=> D-Ribulose 5-phosphate + CO2 + NADPH + H+ (R01528, EC 1.1.1.44). Catalysed by 6-phosphogluconate dehydrogenase: gndA (HER31_10170). Alternatively: 6-Phospho-D-gluconate + NAD+ <=> D-Ribulose 5-phosphate + CO2 + NADH + H+ (R10221, EC 1.1.1.343). Catalysed by 6-phosphogluconate dehydrogenase: gndA.
4) D-Ribulose 5-phosphate <=> D-Xylulose 5-phosphate (R01529, EC 5.1.3.1). Catalysed by ribulose-phosphate 3-epimerase: rpe (HER31_17400).
5) From the product of step 3: D-Ribulose 5-phosphate <=> D-Ribose 5-phosphate. D-Ribose 5-phosphate <=> D-Ribulose 5-phosphate (R01056, EC 5.3.1.6). Catalysed by ribose 5-phosphate isomerase A: rpiA (HER31_01265).
6) D-Ribose 5-phosphate + D-Xylulose 5-phosphate <=> Sedoheptulose 7-phosphate + D-Glyceraldehyde 3-phosphate. Sedoheptulose 7-phosphate + D-Glyceraldehyde 3-phosphate <=> D-Ribose 5-phosphate + D-Xylulose 5-phosphate (R01641, EC 2.2.1.1). Catalysed by transketolase: tkt (HER31_00570).
7) Sedoheptulose 7-phosphate + D-Glyceraldehyde 3-phosphate <=> D-Erythrose 4-phosphate + D-Fructose 6-phosphate (R08575, EC 2.2.1.2). Catalysed by transaldolase: tal (HER31_00365).
8) D-Erythrose 4-phosphate + D-Xylulose 5-phosphate <=> D-Fructose 6-phosphate + D-Glyceraldehyde 3-phosphate. D-Fructose 6-phosphate + D-Glyceraldehyde 3-phosphate <=> D-Erythrose 4-phosphate + D-Xylulose 5-phosphate (R01067, EC 2.2.1.1). Catalysed by transketolase: tkt.
9) D-Fructose 6-phosphate <=> alpha-D-Glucose 6-phosphate. alpha-D-Glucose 6-phosphate <=> D-Fructose 6-phosphate (R13199, EC 5.3.1.9). Catalysed by glucose-6-phosphate isomerase: pgi (HER31_00360).
10) alpha-D-Glucose 6-phosphate <=> beta-D-Glucose 6-phosphate (R02739, EC 5.1.3.15, 5.3.1.9). Catalysed by glucose-6-phosphate 1-epimerase: HER31_08200; glucose-6-phosphate isomerase: pgi.

Methylcitrate cycle (module M00982, complete in this genome)
1) Oxaloacetate + Propanoyl-CoA <=> 2-Methylcitrate. 2-Methylcitrate + CoA <=> Propanoyl-CoA + Oxaloacetate + H2O (R00931, EC 2.3.3.5). Catalysed by 2-methylcitrate synthase: prpC (HER31_14940).
2) 2-Methylcitrate <=> 2-Methyl-trans-aconitate. 2-Methylcitrate <=> 2-Methyl-trans-aconitate + H2O (R11263, EC 4.2.1.117). Catalysed by 2-methylcitrate dehydratase (2-methyl-trans-aconitate forming): acnD (HER31_14945).
3) 2-Methyl-trans-aconitate <=> (Z)-But-2-ene-1,2,3-tricarboxylate (R11264, EC 5.3.3.-). Catalysed by 2-methylaconitate isomerase: prpF (HER31_14950).
4) (Z)-But-2-ene-1,2,3-tricarboxylate <=> (2S,3R)-3-Hydroxybutane-1,2,3-tricarboxylate. (2S,3R)-3-Hydroxybutane-1,2,3-tricarboxylate <=> (Z)-But-2-ene-1,2,3-tricarboxylate + H2O (R04425, EC 4.2.1.99). Catalysed by aconitate hydratase 2 / 2-methylisocitrate dehydratase: acnB (HER31_17640).
5) (2S,3R)-3-Hydroxybutane-1,2,3-tricarboxylate <=> Succinate. (2S,3R)-3-Hydroxybutane-1,2,3-tricarboxylate <=> Pyruvate + Succinate (R00409, EC 4.1.3.30). Catalysed by isocitrate/methylisocitrate lyase: HER31_09075; methylisocitrate lyase: prpB (HER31_14935).
6) Succinate <=> Fumarate. Quinone + Succinate <=> Hydroquinone + Fumarate (R02164, EC 1.3.5.1). Catalysed by succinate dehydrogenase flavoprotein subunit: HER31_17875; succinate dehydrogenase flavoprotein subunit: sdhA (HER31_03330); succinate dehydrogenase iron-sulfur subunit: HER31_03335; succinate dehydrogenase cytochrome b subunit: sdhC (HER31_03320); succinate dehydrogenase membrane anchor subunit: sdhD (HER31_03325); succinate dehydrogenase iron-sulfur subunit: HER31_17880; succinate dehydrogenase subunit C: HER31_17870.
7) Fumarate <=> (S)-Malate. (S)-Malate <=> Fumarate + H2O (R01082, EC 4.2.1.2). Catalysed by fumarate hydratase, class I: HER31_05800.
8) (S)-Malate <=> Oxaloacetate. (S)-Malate + NAD+ <=> Oxaloacetate + NADH + H+ (R00342, EC 1.1.1.37). Catalysed by malate dehydrogenase: mdh (HER31_13690).

Entner-Doudoroff pathway, glucose-6P => glyceraldehyde-3P + pyruvate (module M00008, complete in this genome)
1) beta-D-Glucose 6-phosphate <=> D-Glucono-1,5-lactone 6-phosphate. Reaction R02736 (zwf), as in step 1 of module M00004.
2) D-Glucono-1,5-lactone 6-phosphate <=> 6-Phospho-D-gluconate. Reaction R02035 (pgl), as in step 2 of module M00004.
3) 6-Phospho-D-gluconate <=> 2-Dehydro-3-deoxy-6-phospho-D-gluconate. 6-Phospho-D-gluconate <=> 2-Dehydro-3-deoxy-6-phospho-D-gluconate + H2O (R02036, EC 4.2.1.12). Catalysed by phosphogluconate dehydratase: HER31_07030.
4) 2-Dehydro-3-deoxy-6-phospho-D-gluconate <=> D-Glyceraldehyde 3-phosphate + Pyruvate (R05605, EC 4.1.2.14). Catalysed by 2-dehydro-3-deoxyphosphogluconate aldolase / (4S)-4-hydroxy-2-oxoglutarate aldolase: HER31_07025.

Assimilatory sulfate reduction, sulfate => H2S (module M00176, complete in this genome)
1) Sulfate <=> Adenylyl sulfate. ATP + Sulfate <=> Diphosphate + Adenylyl sulfate (R00529, EC 2.7.7.4). Catalysed by sulfate adenylyltransferase subunit 1: cysN (HER31_01770); sulfate adenylyltransferase subunit 2: cysD (HER31_01765).
2) Adenylyl sulfate <=> 3'-Phosphoadenylyl sulfate. ATP + Adenylyl sulfate <=> ADP + 3'-Phosphoadenylyl sulfate (R00509, EC 2.7.1.25). Catalysed by adenylylsulfate kinase: cysC (HER31_01780).
3) 3'-Phosphoadenylyl sulfate <=> Sulfite. Thioredoxin + 3'-Phosphoadenylyl sulfate <=> Thioredoxin disulfide + Sulfite + Adenosine 3',5'-bisphosphate (R02021, EC 1.8.4.8). Catalysed by phosphoadenosine phosphosulfate reductase: HER31_18630.
4) Sulfite <=> Hydrogen sulfide. Hydrogen sulfide + 3 NADP+ + 3 H2O <=> Sulfite + 3 NADPH + 3 H+ (R00858, EC 1.8.1.2). Catalysed by sulfite reductase (NADPH) flavoprotein alpha-component: HER31_18620; sulfite reductase (NADPH) hemoprotein beta-component: cysI (HER31_18625).

Dissimilatory nitrate reduction, nitrate => ammonia (module M00530, complete in this genome)
1) Nitrate => Nitrite. Nitrite + Acceptor + H2O <=> Nitrate + Reduced acceptor (R00798, EC 1.7.99.-). Catalysed by assimilatory nitrate reductase catalytic subunit: HER31_12825; nitrate reductase (cytochrome): napA (HER31_06135), napA (HER31_08440), napA (HER31_11580); nitrate reductase (cytochrome), electron transfer subunit: HER31_06130, HER31_08445, HER31_11575. Alternatively: 2 Ferrocytochrome + Nitrate <=> 2 Ferricytochrome + Nitrite + H2O (R03071, EC 1.9.6.1). Catalysed by nitrate reductase (cytochrome): napA.
2) Nitrite <=> Ammonia. Ammonia + 3 NAD+ + 2 H2O <=> Nitrite + 3 NADH + 3 H+ (R00787, EC 1.7.1.15). Catalysed by nitrite reductase (NADH) large subunit: nirB (HER31_12835); nitrite reductase (NADH) small subunit: nirD (HER31_12840). Alternatively: Ammonia + 2 H2O + 6 Ferricytochrome c <=> Nitrite + 6 Ferrocytochrome c + 6 H+ (R05712, EC 1.7.2.2). Catalysed by nitrite reductase (cytochrome c-552): HER31_01295, nrfA (HER31_05330), HER31_06195, nrfA (HER31_13675).

Phosphate acetyltransferase-acetate kinase pathway, acetyl-CoA => acetate (module M00579, complete in this genome)
1) Acetyl-CoA <=> Acetyl phosphate. Acetyl-CoA + Orthophosphate <=> CoA + Acetyl phosphate (R00230, EC 2.3.1.8). Catalysed by phosphate acetyltransferase: pta (HER31_02535).
2) Acetyl phosphate <=> Acetate. ATP + Acetate <=> ADP + Acetyl phosphate (R00315, EC 2.7.2.1). Catalysed by acetate kinase: HER31_02540.

Reductive pentose phosphate cycle (Calvin cycle) (module M00165, partly present)
1) CO2 + D-Ribulose 1,5-bisphosphate <=> 3-Phospho-D-glycerate. Reaction R00024. No gene is listed for this step.
2) 3-Phospho-D-glycerate <=> 3-Phospho-D-glyceroyl phosphate. ATP + 3-Phospho-D-glycerate <=> ADP + 3-Phospho-D-glyceroyl phosphate (R01512, EC 2.7.2.3). Catalysed by phosphoglycerate kinase: HER31_11540.
3) 3-Phospho-D-glyceroyl phosphate <=> D-Glyceraldehyde 3-phosphate. D-Glyceraldehyde 3-phosphate + Orthophosphate + NAD+ <=> 3-Phospho-D-glyceroyl phosphate + NADH + H+ (R01061, EC 1.2.1.12). Catalysed by glyceraldehyde 3-phosphate dehydrogenase (phosphorylating): HER31_06945, gap (HER31_06955).
4) D-Glyceraldehyde 3-phosphate <=> Glycerone phosphate (R01015, EC 5.3.1.1). Catalysed by triosephosphate isomerase (TIM): HER31_02910.
5) D-Glyceraldehyde 3-phosphate + Glycerone phosphate <=> D-Fructose 1,6-bisphosphate. D-Fructose 1,6-bisphosphate <=> Glycerone phosphate + D-Glyceraldehyde 3-phosphate (R01068, EC 4.1.2.13). Catalysed by fructose-bisphosphate aldolase, class II: HER31_11535.
6) D-Fructose 1,6-bisphosphate <=> D-Fructose 6-phosphate. D-Fructose 1,6-bisphosphate + H2O <=> D-Fructose 6-phosphate + Orthophosphate (R00762, EC 3.1.3.11). Catalysed by fructose-1,6-bisphosphatase I: HER31_00030.
7) D-Fructose 6-phosphate + D-Glyceraldehyde 3-phosphate <=> D-Erythrose 4-phosphate + D-Xylulose 5-phosphate. Reaction R01067 (tkt), as in step 8 of module M00004.
8) D-Erythrose 4-phosphate + Glycerone phosphate <=> Sedoheptulose 1,7-bisphosphate. Sedoheptulose 1,7-bisphosphate <=> Glycerone phosphate + D-Erythrose 4-phosphate (R01829, EC 4.1.2.13). Catalysed by fructose-bisphosphate aldolase, class II: HER31_11535.
9) From the product of step 7: D-Erythrose 4-phosphate + D-Fructose 6-phosphate <=> Sedoheptulose 7-phosphate + D-Glyceraldehyde 3-phosphate. Reaction R08575 (tal), as in step 7 of module M00004.
10) From the product of step 8: Sedoheptulose 1,7-bisphosphate <=> Sedoheptulose 7-phosphate. Reaction R01845. No gene is listed for this step.
11) Sedoheptulose 7-phosphate + D-Glyceraldehyde 3-phosphate <=> D-Ribose 5-phosphate + D-Xylulose 5-phosphate. Reaction R01641 (tkt), as in step 6 of module M00004.
12) D-Ribose 5-phosphate <=> D-Ribulose 5-phosphate. Reaction R01056 (rpiA), as in step 5 of module M00004.
13) From the product of step 11: D-Xylulose 5-phosphate <=> D-Ribulose 5-phosphate. Reaction R01529 (rpe), as in step 4 of module M00004.
14) D-Ribulose 5-phosphate <=> D-Ribulose 1,5-bisphosphate. ATP + D-Ribulose 5-phosphate <=> ADP + D-Ribulose 1,5-bisphosphate (R01523, EC 2.7.1.19). Catalysed by phosphoribulokinase: HER31_13600.

Reductive citrate cycle (Arnon-Buchanan cycle) (module M00173, partly present)
1) Acetyl-CoA <=> Pyruvate. Reaction R01196 or R10866. No gene is listed for this step.
2) Pyruvate <=> Phosphoenolpyruvate. ATP + Pyruvate + H2O <=> AMP + Phosphoenolpyruvate + Orthophosphate (R00199, EC 2.7.9.2). Catalysed by pyruvate, water dikinase: ppsA (HER31_05740).
3) Phosphoenolpyruvate <=> Oxaloacetate. Orthophosphate + Oxaloacetate <=> H2O + Phosphoenolpyruvate + CO2 (R00345, EC 4.1.1.31). Catalysed by phosphoenolpyruvate carboxylase: ppc (HER31_17310).
4) Oxaloacetate <=> (S)-Malate. Reaction R00342 (mdh), as in step 8 of module M00982.
5) (S)-Malate <=> Fumarate. Reaction R01082 (HER31_05800), as in step 7 of module M00982.
6) Fumarate <=> Succinate. Reaction R02164 (HER31_17875, sdhA, HER31_03335, sdhC, sdhD, HER31_17880, HER31_17870), as in step 6 of module M00982.
7) Succinate <=> Succinyl-CoA. ATP + Succinate + CoA <=> ADP + Orthophosphate + Succinyl-CoA (R00405, EC 6.2.1.5). Catalysed by succinyl-CoA synthetase alpha subunit: sucD (HER31_03355); succinyl-CoA synthetase beta subunit: sucC (HER31_03350).
8) Succinyl-CoA <=> 2-Oxoglutarate. Reaction R01197. No gene is listed for this step.
9) 2-Oxoglutarate <=> Isocitrate. Isocitrate + NADP+ <=> 2-Oxoglutarate + CO2 + NADPH + H+ (R00267, EC 1.1.1.42). Catalysed by isocitrate dehydrogenase: icd (HER31_07165).
10) Isocitrate <=> cis-Aconitate. Isocitrate <=> cis-Aconitate + H2O (R01900, EC 4.2.1.3). Catalysed by aconitate hydratase 2 / 2-methylisocitrate dehydratase: acnB.
11) cis-Aconitate <=> Citrate. Citrate <=> cis-Aconitate + H2O (R01325, EC 4.2.1.3). Catalysed by aconitate hydratase 2 / 2-methylisocitrate dehydratase: acnB.
12) Citrate <=> (3S)-Citryl-CoA. Reaction R01322. No gene is listed for this step.
13) (3S)-Citryl-CoA <=> Oxaloacetate + Acetyl-CoA. Reaction R00354. No gene is listed for this step.

Formaldehyde assimilation, serine pathway (module M00346, partly present)
1) Glycine <=> L-Serine. 5,10-Methylenetetrahydrofolate + Glycine + H2O <=> Tetrahydrofolate + L-Serine (R00945, EC 2.1.2.1). Catalysed by glycine hydroxymethyltransferase: HER31_12120.
2) L-Serine <=> Hydroxypyruvate. L-Serine + Glyoxylate <=> Hydroxypyruvate + Glycine (R00588, EC 2.6.1.45). Catalysed by alanine-glyoxylate transaminase / serine-glyoxylate transaminase / serine-pyruvate transaminase: HER31_14750.
3) Hydroxypyruvate <=> D-Glycerate. D-Glycerate + NAD+ <=> Hydroxypyruvate + NADH + H+ (R01388, EC 1.1.1.29). Catalysed by glycerate dehydrogenase: HER31_13475.
4) D-Glycerate <=> 2-Phospho-D-glycerate. D-Glycerate + ATP <=> 2-Phospho-D-glycerate + ADP (R08572, EC 2.7.1.165). Catalysed by glycerate 2-kinase: HER31_03415.
5) 2-Phospho-D-glycerate <=> Phosphoenolpyruvate. 2-Phospho-D-glycerate <=> Phosphoenolpyruvate + H2O (R00658, EC 4.2.1.11). Catalysed by enolase 1/2/3: eno (HER31_00740).
6) Phosphoenolpyruvate <=> Oxaloacetate. Reaction R00345 (ppc), as in step 3 of module M00173.
7) Oxaloacetate <=> (S)-Malate. Reaction R00342 (mdh), as in step 8 of module M00982.
8) (S)-Malate <=> L-Malyl-CoA. Reaction R01256. No gene is listed for this step.
9) L-Malyl-CoA <=> Glyoxylate. Reaction R00473. No gene is listed for this step.
10) Glyoxylate <=> Glycine. Reaction R00588 (HER31_14750), as in step 2 of module M00346.

Further reactions
- Acetyl-CoA <=> Malonyl-CoA. ATP + Acetyl-CoA + HCO3- <=> ADP + Orthophosphate + Malonyl-CoA (R00742, EC 6.4.1.2). Catalysed by acetyl-CoA carboxylase, biotin carboxylase subunit: accC (HER31_17890); acetyl-CoA carboxylase carboxyl transferase subunit alpha: accA (HER31_11105); acetyl-CoA carboxylase carboxyl transferase subunit beta: HER31_10000; acetyl-CoA carboxylase biotin carboxyl carrier protein: HER31_17895.
- 3-Hydroxypropionyl-CoA <=> Propenoyl-CoA. 3-Hydroxypropionyl-CoA <=> Propenoyl-CoA + H2O (R03045, EC 4.2.1.17). Catalysed by 3-hydroxyacyl-CoA dehydrogenase / enoyl-CoA hydratase / 3-hydroxybutyryl-CoA epimerase: fadJ (HER31_10230), HER31_10595; 3-hydroxyacyl-CoA dehydrogenase / enoyl-CoA hydratase / 3-hydroxybutyryl-CoA epimerase / enoyl-CoA isomerase: fadB (HER31_15655).
- Propenoyl-CoA <=> Propanoyl-CoA. Propanoyl-CoA + NADP+ <=> Propenoyl-CoA + NADPH + H+ (R00919, EC 1.3.1.-). Catalysed by acrylyl-CoA reductase (NADPH): HER31_08730.
- Crotonoyl-CoA <=> (S)-3-Hydroxybutanoyl-CoA. (S)-3-Hydroxybutanoyl-CoA <=> Crotonoyl-CoA + H2O (R03026, EC 4.2.1.17). Catalysed by 3-hydroxyacyl-CoA dehydrogenase / enoyl-CoA hydratase / 3-hydroxybutyryl-CoA epimerase: fadJ, HER31_10595; 3-hydroxyacyl-CoA dehydrogenase / enoyl-CoA hydratase / 3-hydroxybutyryl-CoA epimerase / enoyl-CoA isomerase: fadB.
- (S)-3-Hydroxybutanoyl-CoA <=> Acetoacetyl-CoA. (S)-3-Hydroxybutanoyl-CoA + NAD+ <=> Acetoacetyl-CoA + NADH + H+ (R01975, EC 1.1.1.35). Catalysed by 3-hydroxyacyl-CoA dehydrogenase / enoyl-CoA hydratase / 3-hydroxybutyryl-CoA epimerase: fadJ, HER31_10595; 3-hydroxyacyl-CoA dehydrogenase / enoyl-CoA hydratase / 3-hydroxybutyryl-CoA epimerase / enoyl-CoA isomerase: fadB.
- Acetoacetyl-CoA <=> Acetyl-CoA. 2 Acetyl-CoA <=> CoA + Acetoacetyl-CoA (R00238, EC 2.3.1.16, 2.3.1.9). Catalysed by acetyl-CoA C-acetyltransferase: HER31_10600, HER31_11365; acetyl-CoA acyltransferase: fadI (HER31_10235), fadA (HER31_15660).
- Acetaldehyde <=> Acetyl-CoA. Acetaldehyde + CoA + NAD+ <=> Acetyl-CoA + NADH + H+ (R00228, EC 1.2.1.10). Catalysed by aldehyde dehydrogenase: HER31_01570; acetaldehyde dehydrogenase / alcohol dehydrogenase: adhE (HER31_07350).
- Oxaloacetate + Acetyl-CoA <=> Citrate. Citrate + CoA <=> Acetyl-CoA + H2O + Oxaloacetate (R00351, EC 2.3.3.1, 2.3.3.5). Catalysed by citrate synthase: HER31_03315; 2-methylcitrate synthase: prpC.
- Isocitrate <=> Oxalosuccinate. Isocitrate + NADP+ <=> Oxalosuccinate + NADPH + H+ (R01899, EC 1.1.1.42). Catalysed by isocitrate dehydrogenase: icd.
- Oxalosuccinate <=> 2-Oxoglutarate. Oxalosuccinate <=> 2-Oxoglutarate + CO2 (R00268, EC 1.1.1.42). Catalysed by isocitrate dehydrogenase: icd.
- 2-Oxoglutarate <=> L-Glutamate. L-Glutamate + NADP+ + H2O <=> 2-Oxoglutarate + Ammonia + NADPH + H+ (R00248, EC 1.4.1.13). Catalysed by glutamate synthase (NADPH) large chain: gltB (HER31_18705); glutamate synthase (NADPH) small chain: HER31_18700.
- 5-Carboxy-2-pentenoyl-CoA <=> (3S)-3-Hydroxyadipyl-CoA. 5-Carboxy-2-pentenoyl-CoA + H2O <=> (3S)-3-Hydroxyadipyl-CoA (R06942, EC 4.2.1.17). Catalysed by 3-hydroxyacyl-CoA dehydrogenase / enoyl-CoA hydratase / 3-hydroxybutyryl-CoA epimerase: fadJ, HER31_10595; 3-hydroxyacyl-CoA dehydrogenase / enoyl-CoA hydratase / 3-hydroxybutyryl-CoA epimerase / enoyl-CoA isomerase: fadB.
- (3S)-3-Hydroxyadipyl-CoA <=> 3-Oxoadipyl-CoA. (3S)-3-Hydroxyadipyl-CoA + NAD+ <=> 3-Oxoadipyl-CoA + NADH + H+ (R06941, EC 1.1.1.35). Catalysed by 3-hydroxyacyl-CoA dehydrogenase / enoyl-CoA hydratase / 3-hydroxybutyryl-CoA epimerase: fadJ, HER31_10595; 3-hydroxyacyl-CoA dehydrogenase / enoyl-CoA hydratase / 3-hydroxybutyryl-CoA epimerase / enoyl-CoA isomerase: fadB.
- 3-Oxoadipyl-CoA <=> Succinyl-CoA. Succinyl-CoA + Acetyl-CoA <=> CoA + 3-Oxoadipyl-CoA (R00829, EC 2.3.1.16). Catalysed by acetyl-CoA acyltransferase: fadI, fadA.
- Acetate <=> Acetyl-CoA. ATP + Acetate + CoA <=> AMP + Diphosphate + Acetyl-CoA (R00235, EC 6.2.1.1). Catalysed by acetyl-CoA synthetase: acs (HER31_05655).
- CO2 <=> Formate. CO2 + Hydrogen <=> Formate (R12754, EC 1.17.98.5). Catalysed by formate dehydrogenase (hydrogenase) / hydrogen-dependent carbon dioxide reductase: fdhF (HER31_04640).
- Formate + Tetrahydrofolate <=> 10-Formyltetrahydrofolate. Tetrahydrofolate + Formate + ATP <=> ADP + Orthophosphate + 10-Formyltetrahydrofolate (R00943, EC 6.3.4.3). Catalysed by formate--tetrahydrofolate ligase: HER31_03380.
- 10-Formyltetrahydrofolate <=> 5,10-Methenyltetrahydrofolate. 5,10-Methenyltetrahydrofolate + H2O <=> 10-Formyltetrahydrofolate + H+ (R01655, EC 3.5.4.9). Catalysed by methylenetetrahydrofolate dehydrogenase (NADP+) / methenyltetrahydrofolate cyclohydrolase: folD (HER31_09950).
- 5,10-Methenyltetrahydrofolate <=> 5,10-Methylenetetrahydrofolate. 5,10-Methylenetetrahydrofolate + NADP+ <=> 5,10-Methenyltetrahydrofolate + NADPH (R01220, EC 1.5.1.5). Catalysed by methylenetetrahydrofolate dehydrogenase (NADP+) / methenyltetrahydrofolate cyclohydrolase: folD.
- 5,10-Methylenetetrahydrofolate <=> 5-Methyltetrahydrofolate. 5-Methyltetrahydrofolate + NAD+ <=> 5,10-Methylenetetrahydrofolate + NADH + H+ (R07168, EC 1.5.1.54). Catalysed by methylenetetrahydrofolate reductase (NADH): metF (HER31_14250).
- (2R)-3-Sulfolactate <=> 3-Sulfopyruvate. (2R)-3-Sulfolactate + NAD+ <=> 3-Sulfopyruvate + NADH + H+ (R07136, EC 1.1.1.37). Catalysed by malate dehydrogenase: mdh.
- L-Aspartate <=> 4-Phospho-L-aspartate. ATP + L-Aspartate <=> ADP + 4-Phospho-L-aspartate (R00480, EC 2.7.2.4). Catalysed by aspartate kinase: lysC (HER31_00115), HER31_00830; bifunctional aspartokinase / homoserine dehydrogenase 1: thrA (HER31_12010); bifunctional aspartokinase / homoserine dehydrogenase 2: metL (HER31_14255).
- 4-Phospho-L-aspartate <=> L-Aspartate 4-semialdehyde. L-Aspartate 4-semialdehyde + Orthophosphate + NADP+ <=> 4-Phospho-L-aspartate + NADPH + H+ (R02291, EC 1.2.1.11). Catalysed by aspartate-semialdehyde dehydrogenase: HER31_10015.
- 3-Oxopropanoate <=> Acetyl-CoA. 3-Oxopropanoate + CoA + NAD+ <=> Acetyl-CoA + CO2 + NADH + H+ (R00705, EC 1.2.1.18, 1.2.1.27). Catalysed by malonate-semialdehyde dehydrogenase (acetylating) / methylmalonate-semialdehyde dehydrogenase: HER31_11360.
- 3-Oxopropanoate <=> Acetyl-CoA. 3-Oxopropanoate + CoA + NADP+ <=> Acetyl-CoA + CO2 + NADPH + H+ (R00706, EC 1.2.1.18). Catalysed by malonate-semialdehyde dehydrogenase (acetylating) / methylmalonate-semialdehyde dehydrogenase: HER31_11360.
- Oxaloacetate <=> Phosphoenolpyruvate. ATP + Oxaloacetate <=> ADP + Phosphoenolpyruvate + CO2 (R00341, EC 4.1.1.49). Catalysed by phosphoenolpyruvate carboxykinase (ATP): HER31_16755.
- (S)-Malate <=> Pyruvate + CO2. (S)-Malate + NADP+ <=> Pyruvate + CO2 + NADPH + H+ (R00216, EC 1.1.1.40). Catalysed by malate dehydrogenase (oxaloacetate-decarboxylating)(NADP+): HER31_14285.
- 3-(Methylthio)propanoyl-CoA <=> 3-(Methylthio)acryloyl-CoA. 3-(Methylthio)propanoyl-CoA + Acceptor <=> 3-(Methylthio)acryloyl-CoA + Reduced acceptor (R11130, EC 1.3.99.41). Catalysed by 3-(methylsulfanyl)propanoyl-CoA dehydrogenase: HER31_06830, HER31_11205.
- Acetaldehyde <=> Acetate. Acetaldehyde + NADP+ + H2O <=> Acetate + NADPH + H+ (R00711, EC 1.2.1.-). Catalysed by aldehyde dehydrogenase: HER31_11255.
- Glycolate <=> Glyoxylate. Glycolate + NAD+ <=> Glyoxylate + NADH + H+ (R00717, EC 1.1.1.29). Catalysed by glycerate dehydrogenase: HER31_13475.
- Succinate <=> Fumarate. Succinate + 2 Ferricytochrome c <=> Fumarate + 2 Ferrocytochrome c (R13137, EC 1.3.2.4). Catalysed by fumarate reductase (cytochrome): HER31_12130.
- Fumarate + Acetoacetate <=> 4-Fumarylacetoacetate. Acetoacetate + Fumarate <=> 4-Fumarylacetoacetate + H2O (R01364, EC 3.7.1.2). Catalysed by fumarylacetoacetate (FAA) hydrolase: HER31_02325.
- (S)-Malate <=> Glyoxylate. (S)-Malate + CoA <=> Acetyl-CoA + H2O + Glyoxylate (R00472, EC 2.3.3.9). Catalysed by malate synthase: HER31_09080.
- Pyruvate <=> Phosphoenolpyruvate. ATP + Pyruvate <=> ADP + Phosphoenolpyruvate (R00200, EC 2.7.1.40). Catalysed by pyruvate kinase: pyk (HER31_07050).
- Pyruvate <=> Acetyl-CoA. Pyruvate + CoA + NAD+ <=> Acetyl-CoA + CO2 + NADH + H+ (R00209, EC 1.2.1.104). Catalysed by pyruvate dehydrogenase E1 component: aceE (HER31_17615); dihydrolipoyl dehydrogenase: lpdA (HER31_17625); pyruvate dehydrogenase E2 component (dihydrolipoyllysine-residue acetyltransferase): aceF (HER31_17620).
- Pyruvate <=> Acetyl-CoA. Acetyl-CoA + Formate <=> CoA + Pyruvate (R00212, EC 2.3.1.54). Catalysed by formate C-acetyltransferase: pflB (HER31_02555).
- Pyruvate + Succinate semialdehyde <=> 2,4-Dihydroxyhept-2-enedioate. Succinate semialdehyde + Pyruvate <=> 2,4-Dihydroxyhept-2-enedioate (R01647, EC 4.1.2.52). Catalysed by 4-hydroxy-2-oxoheptanedioate aldolase: HER31_11695.
- L-Glutamate <=> L-Glutamine. 2 L-Glutamate + NADP+ <=> L-Glutamine + 2-Oxoglutarate + NADPH + H+ (R00114, EC 1.4.1.13). Catalysed by glutamate synthase (NADPH) large chain: gltB; glutamate synthase (NADPH) small chain: HER31_18700.
